Path2Models BMID000000142348: Terpenoid backbone biosynthesis
Organism: Bordetella parapertussis (strain Bpp5)
16 reactions and 20 genes.
The model assigns no subsystems; reactions are grouped by the KEGG pathway of their KEGG reaction, so a group may be only a fragment of its pathway. Arrows are two-way because the pipeline did not curate directions.

reaction | equation | compartment | EC | gene rule | PMID
MNXR341_i: Acetyl-CoA:acetyl-CoA C-acetyltransferase | CoA + acetoacetyl-CoA(4-) <=> 2 acetyl-CoA(4-) | intracellular | 2.3.1.16, 2.3.1.9 | BN117_0574 or BN117_0623 or BN117_1498 or BN117_1586 or BN117_2550 or BN117_2875 or BN117_3110 or BN117_4350 or BN117_4494 | -
MNXR1819_i: 1-Deoxy-D-xylulose-5-phosphate pyruvate-lyase (carboxylating) | H(+) + pyruvate + D-glyceraldehyde 3-phosphate <=> CO(2) + 1-deoxy-D-xylulose 5-phosphate(2-) | intracellular | 2.2.1.7 | BN117_1789 | -
MNXR1818_i: 1-Deoxy-D-xylulose-5-phosphate isomeroreductase | H(+) + NADPH + 1-deoxy-D-xylulose 5-phosphate(2-) <=> 2-C-methyl-D-erythritol 4-phosphate(2-) + NADP(+) | intracellular | 1.1.1.267 | BN117_2444 | -
MNXR3483_i: CTP: 2-C-Methyl-D-erythritol 4-phosphate cytidylyltransferase | H(+) + diphosphate(3-) + 4-CDP-2-C-methyl-D-erythritol(2-) <=> H(+) + 2-C-methyl-D-erythritol 4-phosphate(2-) + CTP(3-) | intracellular | 2.7.7.60 | BN117_3330 | -
MNXR57608_i: dimethyallyl diphosphate:NADP+ oxidoreductase | Dimethylallyl diphosphate + H2O + NADP(+) <=> H(+) + NADPH + 1-hydroxy-2-methyl-2-(E)-butenyl 4-diphosphate | intracellular | 1.17.1.2 | BN117_3009 | -
MNXR57061_i: (E)-4-hydroxy-3-methylbut-2-en-1-yl-diphosphate:oxidized ferredoxin oxidoreductase (hydrating) | H(+) + 2-C-methyl-D-erythritol 2,4-cyclic diphosphate(2-) + 2 reduced ferredoxin <=> 2 oxidized ferredoxin + H2O + 1-hydroxy-2-methyl-2-(E)-butenyl 4-diphosphate | intracellular | 1.17.7.1 | BN117_2928 | -
MNXR55241_i: R08210 | Dimethylallyl diphosphate + H2O + NAD(+) <=> H(+) + NADH(2-) + 1-hydroxy-2-methyl-2-(E)-butenyl 4-diphosphate | intracellular | 1.17.1.2 | BN117_3009 | -
MNXR57060_i: isopentenyl-diphosphate:NAD(P)+ oxidoreductase | H2O + NADP(+) + Isopentenyl diphosphate <=> H(+) + NADPH + 1-hydroxy-2-methyl-2-(E)-butenyl 4-diphosphate | intracellular | 1.17.1.2 | BN117_3009 | -
MNXR55660_i: isopentenyl-diphosphate:NAD+ oxidoreductase | H2O + NAD(+) + Isopentenyl diphosphate <=> H(+) + NADH(2-) + 1-hydroxy-2-methyl-2-(E)-butenyl 4-diphosphate | intracellular | 1.17.1.2 | BN117_3009 | -
MNXR1102_i: ATP:4-(Cytidine 5'-diphospho)-2-C-methyl-D-erythritol 2-phosphotransferase | H(+) + 4-CDP-2-C-methyl-D-erythritol 2-phosphate + ADP <=> 4-CDP-2-C-methyl-D-erythritol(2-) + ATP | intracellular | 2.7.1.148 | BN117_0846 | -
MNXR3474_i: 2-Phospho-4-(cytidine 5'-diphospho)-2-C-methyl-D-erythritol CMP-lyase (cyclizing) | 4-CDP-2-C-methyl-D-erythritol 2-phosphate <=> 2-C-methyl-D-erythritol 2,4-cyclic diphosphate(2-) + CMP | intracellular | 4.6.1.12 | BN117_3329 | -
MNXR55238_i: GPPSYN-RXN | Dimethylallyl diphosphate + Isopentenyl diphosphate <=> Geranyl diphosphate + diphosphate(3-) | intracellular | 2.5.1.1, 2.5.1.10, 2.5.1.29 | BN117_1788 | -
MNXR55607_i: Geranyl-diphosphate:isopentenyl-diphosphate geranyltrans-transferase | Geranyl diphosphate + Isopentenyl diphosphate <=> diphosphate(3-) + Farnesyl diphosphate | intracellular | 2.5.1.1, 2.5.1.10, 2.5.1.29 | BN117_1788 | -
MNXR55990_i: (2E,6E)-farnesyl-diphosphate:isopentenyl-diphosphate cistransferase (adding 8 isopentenyl units) | Farnesyl diphosphate + 8 Isopentenyl diphosphate <=> 8 diphosphate(3-) + Undecaprenyl diphosphate | intracellular | 2.5.1.31 | BN117_2442 | -
MNXR55805_i: (2E,6E)-farnesyl-diphosphate:isopentenyl-diphosphate farnesyltranstransferase (adding 5 isopentenyl units) | Farnesyl diphosphate + 5 Isopentenyl diphosphate <=> 5 diphosphate(3-) + all-trans-Octaprenyl diphosphate | intracellular | 2.5.1.90 | BN117_0310 | -
MNXR61243_i: CAAX protease | H2O + S-Farnesyl protein <=> a peptide + Protein C-terminal S-farnesyl-L-cysteine | intracellular | 3.4.22.-, 3.4.24.84 | BN117_1686 | -

Genes: BN117_0574, BN117_0623, BN117_1498, BN117_1586, BN117_2550, BN117_2875, BN117_3110, BN117_4350, BN117_4494, BN117_1789, BN117_2444, BN117_3330, BN117_0846, BN117_3329, BN117_2928, BN117_3009, BN117_1788, BN117_2442, BN117_0310, BN117_1686